Xylan Metabolism in an organism or community that the file does not name
Subsystem of SRR9206171.asm1 (Gibbons-Lab/2021_microbiome_course_data), a genome-scale metabolic model of an organism or community that the file does not name. It holds 4 reactions and 2 genes.
The model file names no subsystems; reactions are grouped by the subsystem or pathway that their identifiers have in BiGG, VMH, KEGG or MetaCyc, so a group may be only a fragment of its pathway.

reaction | equation | compartment | EC | gene rule | PMID
GLCURS1: Alpha-glucuronidase, de-branching xylan | H2O + Xylan (4 backbone units, 1 glcur side chain) <-> D-Glucuronate + Xylotetraose | cytosol | - | - | -
XYLOS1: Exo-xylosidase | 3 H2O + Xylotetraose <-> 4 D-Xylose | cytosol | - | k141_30_175 or k141_58_68 | -
XYLOS2: Exo-xylosidase | 2 H2O + Xylotriose <-> 3 D-Xylose | cytosol | - | k141_30_175 or k141_58_68 | -
XYLOS3: Exo-xylosidase | H2O + Xylobiose <-> 2 D-Xylose | cytosol | - | k141_30_175 or k141_58_68 | -

Genes: k141_30_175, k141_58_68